Organism: Bos taurus
Category: Metabolic

Reactions and transport:
1. NADH + Dihydroxyacetone phosphate + Hydrogen Ion => NAD + Glycerol 3-phosphate; catalyst: Glycerol-3-phosphate dehydrogenase [NAD(+)], cytoplasmic (GPD1)
2. Decanoyl-CoA + Glycerol 3-phosphate => Coenzyme A + LPA(10:0/0:0); catalyst: Dihydroxyacetone phosphate acyltransferase (GNPAT)
3. Transport: LPA(10:0/0:0) [Mitochondrial Outer Membrane] => LPA(10:0/0:0) [Endoplasmic Reticulum Membrane]
4. Eicosanoyl-CoA + LPA(10:0/0:0) => Coenzyme A + PA(10:0/20:0); catalyst: 1-acyl-sn-glycerol-3-phosphate acyltransferase alpha (AGPAT1)
5. Water + PA(10:0/20:0) => DG(10:0/20:0/0:0) + Phosphate; catalyst: Lipin 1 (LPIN1)
6. DG(10:0/20:0/0:0) + Isononadecanoyl-CoA => TG(10:0/20:0/i-19:0) + Coenzyme A; catalyst: Diacylglycerol O-acyltransferase 1 (DGAT1)

Linked pathways:
Glycolysis via Dihydroxyacetone phosphate

Proteins:
Glycerol-3-phosphate dehydrogenase [NAD(+)], cytoplasmic (GPD1, Q5EA88); Dihydroxyacetone phosphate acyltransferase (GNPAT, A4IF87); Lipin 1 (LPIN1, E1BPE8); Diacylglycerol O-acyltransferase 1 (DGAT1, Q8MK44); 1-acyl-sn-glycerol-3-phosphate acyltransferase alpha (AGPAT1, Q95JH2)

Metabolites:
Coenzyme A; DG(10:0/20:0/0:0); Decanoyl-CoA; Dihydroxyacetone phosphate; Eicosanoyl-CoA; Glycerol 3-phosphate; Hydrogen Ion; Isononadecanoyl-CoA; LPA(10:0/0:0); NAD; NADH; PA(10:0/20:0); Phosphate; TG(10:0/20:0/i-19:0); Water

Description:
A triglyceride (TG, triacylglycerol, TAG, or triacylglyceride) is an ester derived from glycerol and three fatty acids. Triglycerides are the main constituents of body fat in humans and other animals, as well as vegetable fat. They are also present in the blood to enable the bidirectional transference of adipose fat and blood glucose from the liver, and are a major component of human skin oils (Wikipedia). De novo biosynthesis of triglycerides is also known as the phosphatidic acid pathway, and it is mainly associated with the liver and adipose tissue. All membrane-localized enzymes are coloured dark green in the image. First, dihydroxyacetone phosphate (or glycerone phosphate) from glycolysis is used by the cytosolic enzyme glycerol-3-phosphate dehydrogenase [NAD(+)] to synthesize sn-glycerol 3-phosphate. Second, the mitochondrial outer membrane enzyme glycerol-3-phosphate acyltransferase esterifies an acyl-group to the sn-1 position of sn-glycerol 3-phosphate to form 1-acyl-sn-glycerol 3-phosphate (lysophosphatidic acid or LPA). The next three steps are localized to the endoplasmic reticulum membrane. The enzyme 1-acyl-sn-glycerol-3-phosphate acyltransferase converts LPA into phosphatidic acid (1,2-diacyl-sn-glycerol 3-phosphate) by esterifying an acyl-group to the sn-2 position of the glycerol backbone. Next, magnesium-dependent phosphatidate phosphatase catalyzes the conversion of phosphatidic acid into diacylglycerol. Last, the enzyme diacylglycerol O-acyltransferase synthesizes triacylglycerol from diacylglycerol and a fatty acyl-CoA.

Pathway: De Novo Triacylglycerol Biosynthesis TG(10:0/20:0/i-19:0) (SMP0108706, PW109748)